Biosynthesis of cofactors - Bacillus anthracis Sterne (part 1 of 2)
KEGG pathway bat01240
Organism: Bacillus anthracis Sterne (Prokaryotes > Bacteria > Bacilli > Bacillus)
Genes are placed on KEGG's reference pathway by orthology. The organism may not use every step.
Class: Pathway map

Pimeloyl-ACP biosynthesis, BioC-BioH pathway, malonyl-ACP => pimeloyl-ACP (module M00572, complete in this genome):
1) Malonyl-[acyl-carrier protein] => Malonyl-[acp] methyl ester. S-Adenosyl-L-methionine + Malonyl-[acyl-carrier protein] <=> S-Adenosyl-L-homocysteine + Malonyl-[acp] methyl ester (R09543, EC 2.1.1.197). Catalysed by malonyl-CoA O-methyltransferase: BAS4024.
2) Malonyl-[acp] methyl ester => 3-Ketoglutaryl-[acp] methyl ester. Malonyl-[acp] methyl ester + Malonyl-[acyl-carrier protein] <=> 3-Ketoglutaryl-[acp] methyl ester + CO2 + Acyl-carrier protein (R10115, EC 2.3.1.179). Catalysed by 3-oxoacyl-[acyl-carrier-protein] synthase II: BAS1096.
3) 3-Ketoglutaryl-[acp] methyl ester => 3-Hydroxyglutaryl-[acp] methyl ester. 3-Ketoglutaryl-[acp] methyl ester + NADPH + H+ <=> 3-Hydroxyglutaryl-[acp] methyl ester + NADP+ (R10116, EC 1.1.1.100). Catalysed by 3-oxoacyl-[acyl-carrier protein] reductase: BAS0174, BAS1712, BAS2979, BAS3138, BAS3188, BAS3349, BAS3635, BAS3702, BAS4522.
4) 3-Hydroxyglutaryl-[acp] methyl ester => Enoylglutaryl-[acp] methyl ester. 3-Hydroxyglutaryl-[acp] methyl ester <=> Enoylglutaryl-[acp] methyl ester + H2O (R10117, EC 4.2.1.59). Catalysed by 3-hydroxyacyl-[acyl-carrier-protein] dehydratase: BAS2701, BAS5116.
5) Enoylglutaryl-[acp] methyl ester => Glutaryl-[acp] methyl ester. Enoylglutaryl-[acp] methyl ester + NADPH + H+ <=> Glutaryl-[acp] methyl ester + NADP+ (R10118, EC 1.3.1.10). Catalysed by enoyl-[acyl-carrier protein] reductase I: BAS1139.
6) Glutaryl-[acp] methyl ester => 3-Ketopimeloyl-[acp] methyl ester. Glutaryl-[acp] methyl ester + Malonyl-[acyl-carrier protein] <=> 3-Ketopimeloyl-[acp] methyl ester + CO2 + Acyl-carrier protein (R10119, EC 2.3.1.179). Catalysed by 3-oxoacyl-[acyl-carrier-protein] synthase II: BAS1096.
7) 3-Ketopimeloyl-[acp] methyl ester => 3-Hydroxypimeloyl-[acp] methyl ester. 3-Ketopimeloyl-[acp] methyl ester + NADPH + H+ <=> 3-Hydroxypimeloyl-[acp] methyl ester + NADP+ (R10120, EC 1.1.1.100). Catalysed by 3-oxoacyl-[acyl-carrier protein] reductase: BAS0174, BAS1712, BAS2979, BAS3138, BAS3188, BAS3349, BAS3635, BAS3702, BAS4522.
8) 3-Hydroxypimeloyl-[acp] methyl ester => Enoylpimeloyl-[acp] methyl ester. 3-Hydroxypimeloyl-[acp] methyl ester <=> Enoylpimeloyl-[acp] methyl ester + H2O (R10121, EC 4.2.1.59). Catalysed by 3-hydroxyacyl-[acyl-carrier-protein] dehydratase: BAS2701, BAS5116.
9) Enoylpimeloyl-[acp] methyl ester => Pimeloyl-[acyl-carrier protein] methyl ester. Enoylpimeloyl-[acp] methyl ester + NADPH + H+ <=> Pimeloyl-[acyl-carrier protein] methyl ester + NADP+ (R10122, EC 1.3.1.10). Catalysed by enoyl-[acyl-carrier protein] reductase I: BAS1139.
10) Pimeloyl-[acyl-carrier protein] methyl ester => Pimeloyl-[acyl-carrier protein]. Pimeloyl-[acyl-carrier protein] methyl ester + H2O <=> Pimeloyl-[acyl-carrier protein] + Methanol (R09725, EC 3.1.1.85). Catalysed by pimeloyl-[acyl-carrier protein] methyl ester esterase: BAS4025.

Riboflavin biosynthesis, plants and bacteria, GTP => riboflavin/FMN/FAD (module M00125, complete in this genome):
1) GTP => 2,5-Diamino-6-(5-phospho-D-ribosylamino)pyrimidin-4(3H)-one. GTP + 4 H2O <=> Formate + 2,5-Diamino-6-(5-phospho-D-ribosylamino)pyrimidin-4(3H)-one + 2 Orthophosphate (R00425, EC 3.5.4.25). Catalysed by 3,4-dihydroxy 2-butanone 4-phosphate synthase / GTP cyclohydrolase II: BAS4020.
2) 2,5-Diamino-6-(5-phospho-D-ribosylamino)pyrimidin-4(3H)-one => 5-Amino-6-(5'-phosphoribosylamino)uracil. 2,5-Diamino-6-(5-phospho-D-ribosylamino)pyrimidin-4(3H)-one + H2O <=> 5-Amino-6-(5'-phosphoribosylamino)uracil + Ammonia (R03459, EC 3.5.4.26). Catalysed by diaminohydroxyphosphoribosylaminopyrimidine deaminase / 5-amino-6-(5-phosphoribosylamino)uracil reductase: BAS4018.
3) 5-Amino-6-(5'-phosphoribosylamino)uracil => 5-Amino-6-(5'-phospho-D-ribitylamino)uracil. 5-Amino-6-(5'-phospho-D-ribitylamino)uracil + NADP+ <=> 5-Amino-6-(5'-phosphoribosylamino)uracil + NADPH + H+ (R03458, EC 1.1.1.193). Catalysed by diaminohydroxyphosphoribosylaminopyrimidine deaminase / 5-amino-6-(5-phosphoribosylamino)uracil reductase: BAS4018.
4) 5-Amino-6-(5'-phospho-D-ribitylamino)uracil => 5-Amino-6-(1-D-ribitylamino)uracil. 5-Amino-6-(5'-phospho-D-ribitylamino)uracil + H2O <=> 5-Amino-6-(1-D-ribitylamino)uracil + Orthophosphate (R07280, EC 3.1.3.104). Catalysed by 5-amino-6-(5-phospho-D-ribitylamino)uracil phosphatase: BAS1087.
5) New starting compound: D-Ribulose 5-phosphate => L-3,4-Dihydroxybutan-2-one 4-phosphate. D-Ribulose 5-phosphate <=> L-3,4-Dihydroxybutan-2-one 4-phosphate + Formate (R07281, EC 4.1.99.12). Catalysed by 3,4-dihydroxy 2-butanone 4-phosphate synthase / GTP cyclohydrolase II: BAS4020.
6) 5-Amino-6-(1-D-ribitylamino)uracil + L-3,4-Dihydroxybutan-2-one 4-phosphate => 6,7-Dimethyl-8-(D-ribityl)lumazine. 5-Amino-6-(1-D-ribitylamino)uracil + L-3,4-Dihydroxybutan-2-one 4-phosphate <=> 6,7-Dimethyl-8-(D-ribityl)lumazine + 2 H2O + Orthophosphate (R04457, EC 2.5.1.78). Catalysed by 6,7-dimethyl-8-ribityllumazine synthase: BAS4021.
7) 6,7-Dimethyl-8-(D-ribityl)lumazine => Riboflavin. 2 6,7-Dimethyl-8-(D-ribityl)lumazine <=> Riboflavin + 5-Amino-6-(1-D-ribitylamino)uracil (R00066, EC 2.5.1.9). Catalysed by riboflavin synthase: BAS4019.
8) Riboflavin => FMN. ATP + Riboflavin <=> ADP + FMN (R00549, EC 2.7.1.26). Catalysed by riboflavin kinase / FMN adenylyltransferase: BAS3660.
9) FMN => FAD. ATP + FMN <=> Diphosphate + FAD (R00161, EC 2.7.7.2). Catalysed by riboflavin kinase / FMN adenylyltransferase: BAS3660.

Menaquinone biosynthesis, chorismate (+ polyprenyl-PP) => menaquinol (module M00116, complete in this genome):
1) Chorismate <=> Isochorismate (R01717, EC 5.4.4.2). Catalysed by menaquinone-specific isochorismate synthase: BAS4751.
2) Isochorismate => 2-Succinyl-5-enolpyruvyl-6-hydroxy-3-cyclohexene-1-carboxylate. Isochorismate + 2-Oxoglutarate <=> 2-Succinyl-5-enolpyruvyl-6-hydroxy-3-cyclohexene-1-carboxylate + CO2 (R08165, EC 2.2.1.9). Catalysed by 2-succinyl-5-enolpyruvyl-6-hydroxy-3-cyclohexene-1-carboxylate synthase: BAS4750.
3) 2-Succinyl-5-enolpyruvyl-6-hydroxy-3-cyclohexene-1-carboxylate => (1R,6R)-6-Hydroxy-2-succinylcyclohexa-2,4-diene-1-carboxylate. 2-Succinyl-5-enolpyruvyl-6-hydroxy-3-cyclohexene-1-carboxylate <=> (1R,6R)-6-Hydroxy-2-succinylcyclohexa-2,4-diene-1-carboxylate + Pyruvate (R08166, EC 4.2.99.20). Catalysed by 2-succinyl-6-hydroxy-2,4-cyclohexadiene-1-carboxylate synthase: BAS4749.
4) (1R,6R)-6-Hydroxy-2-succinylcyclohexa-2,4-diene-1-carboxylate => 2-Succinylbenzoate. 2-Succinylbenzoate + H2O <=> (1R,6R)-6-Hydroxy-2-succinylcyclohexa-2,4-diene-1-carboxylate (R04031, EC 4.2.1.113). Catalysed by o-succinylbenzoate synthase: BAS4746.
5) 2-Succinylbenzoate => 2-Succinylbenzoyl-CoA. ATP + 2-Succinylbenzoate + CoA <=> AMP + Diphosphate + 2-Succinylbenzoyl-CoA (R04030, EC 6.2.1.26). Catalysed by o-succinylbenzoate---CoA ligase: BAS4747.
6) 2-Succinylbenzoyl-CoA => 1,4-Dihydroxy-2-naphthoyl-CoA. 2-Succinylbenzoyl-CoA <=> 1,4-Dihydroxy-2-naphthoyl-CoA + H2O (R07263, EC 4.1.3.36). Catalysed by naphthoate synthase: BAS4748.
7) 1,4-Dihydroxy-2-naphthoyl-CoA => 1,4-Dihydroxy-2-naphthoate. 1,4-Dihydroxy-2-naphthoyl-CoA + H2O <=> 1,4-Dihydroxy-2-naphthoate + CoA (R07262, EC 3.1.2.28). Catalysed by 1,4-dihydroxy-2-naphthoyl-CoA hydrolase: BAS4785.
8) 1,4-Dihydroxy-2-naphthoate + all-trans-Polyprenyl diphosphate => Demethylmenaquinol. all-trans-Polyprenyl diphosphate + 1,4-Dihydroxy-2-naphthoate <=> Demethylmenaquinol + Diphosphate + CO2 (R10757, EC 2.5.1.74). Catalysed by 1,4-dihydroxy-2-naphthoate polyprenyltransferase: BAS2962, BAS4752.
9) Demethylmenaquinol => Menaquinol. Demethylmenaquinol + S-Adenosyl-L-methionine <=> Menaquinol + S-Adenosyl-L-homocysteine (R09736, EC 2.1.1.163). Catalysed by demethylmenaquinone methyltransferase / 2-methoxy-6-polyprenyl-1,4-benzoquinol methylase: BAS1423.

Heme biosynthesis, bacteria, glutamyl-tRNA => coproporphyrin III => heme (module M00926, complete in this genome):
1) L-Glutamyl-tRNA(Glu) => (S)-4-Amino-5-oxopentanoate. L-Glutamyl-tRNA(Glu) + NADPH + H+ <=> (S)-4-Amino-5-oxopentanoate + tRNA(Glu) + NADP+ (R04109, EC 1.2.1.70). Catalysed by glutamyl-tRNA reductase: BAS4363.
2) (S)-4-Amino-5-oxopentanoate => 5-Aminolevulinate. 5-Aminolevulinate <=> (S)-4-Amino-5-oxopentanoate (R02272, EC 5.4.3.8). Catalysed by glutamate-1-semialdehyde 2,1-aminomutase: BAS0499, BAS4358.
3) 5-Aminolevulinate => Porphobilinogen. 2 5-Aminolevulinate <=> Porphobilinogen + 2 H2O (R00036, EC 4.2.1.24). Catalysed by porphobilinogen synthase: BAS4359.
4) Porphobilinogen => Hydroxymethylbilane. 4 Porphobilinogen + H2O <=> Hydroxymethylbilane + 4 Ammonia (R00084, EC 2.5.1.61). Catalysed by hydroxymethylbilane synthase: BAS4361.
5) Hydroxymethylbilane => Uroporphyrinogen III. Hydroxymethylbilane <=> Uroporphyrinogen III + H2O (R03165, EC 4.2.1.75). Catalysed by uroporphyrinogen-III synthase: BAS4360; uroporphyrinogen III methyltransferase / synthase: BAS1995.
6) Uroporphyrinogen III => Coproporphyrinogen III. Uroporphyrinogen III <=> Coproporphyrinogen III + 4 CO2 (R03197, EC 4.1.1.37). Catalysed by uroporphyrinogen decarboxylase: BAS0999.
7) Coproporphyrinogen III => Coproporphyrin III. Coproporphyrinogen III + 3 Oxygen <=> Coproporphyrin III + 3 Hydrogen peroxide (R04178, EC 1.3.3.15). Catalysed by protoporphyrinogen/coproporphyrinogen III oxidase: BAS1001, BAS2253.
8) Coproporphyrin III => Fe-coproporphyrin III. Fe-coproporphyrin III + 2 H+ <=> Coproporphyrin III + Fe2+ (R11329, EC 4.99.1.9). Catalysed by protoporphyrin/coproporphyrin ferrochelatase: BAS1000, BAS1075.
9) Fe-coproporphyrin III => Heme. Fe-coproporphyrin III + 2 Hydrogen peroxide <=> Heme + 2 CO2 + 4 H2O (R11522, EC 1.3.98.5). Catalysed by hydrogen peroxide-dependent heme synthase: BAS5239.

Tetrahydrofolate biosynthesis, GTP => THF (module M00126, complete in this genome):
1) GTP => Formamidopyrimidine nucleoside triphosphate. GTP + H2O <=> Formamidopyrimidine nucleoside triphosphate (R00428, EC 3.5.4.16). Catalysed by GTP cyclohydrolase IA: BAS1421.
2) Formamidopyrimidine nucleoside triphosphate => 2,5-Diaminopyrimidine nucleoside triphosphate. Formamidopyrimidine nucleoside triphosphate + H2O <=> 2,5-Diaminopyrimidine nucleoside triphosphate + Formate (R05046, EC 3.5.4.16). Catalysed by GTP cyclohydrolase IA: BAS1421.
3) 2,5-Diaminopyrimidine nucleoside triphosphate <=> 2,5-Diamino-6-(5'-triphosphoryl-3',4'-trihydroxy-2'-oxopentyl)-amino-4-oxopyrimidine (R05048, EC 3.5.4.16). Catalysed by GTP cyclohydrolase IA: BAS1421.
4) 2,5-Diamino-6-(5'-triphosphoryl-3',4'-trihydroxy-2'-oxopentyl)-amino-4-oxopyrimidine => 7,8-Dihydroneopterin 3'-triphosphate. 7,8-Dihydroneopterin 3'-triphosphate + H2O <=> 2,5-Diamino-6-(5'-triphosphoryl-3',4'-trihydroxy-2'-oxopentyl)-amino-4-oxopyrimidine (R04639, EC 3.5.4.16). Catalysed by GTP cyclohydrolase IA: BAS1421.
5) 7,8-Dihydroneopterin 3'-triphosphate => Dihydroneopterin phosphate. 7,8-Dihydroneopterin 3'-triphosphate + H2O <=> Dihydroneopterin phosphate + Diphosphate (R04638, EC 3.6.1.67). Catalysed by dihydroneopterin triphosphate diphosphatase: BAS2528.
6) Dihydroneopterin phosphate => 7,8-Dihydroneopterin. Reaction R04621. No gene is listed for this step.
- Alternative to steps 5-6: 7,8-Dihydroneopterin 3'-triphosphate => 7,8-Dihydroneopterin. 7,8-Dihydroneopterin 3'-triphosphate + 3 H2O <=> 7,8-Dihydroneopterin + 3 Orthophosphate (R04620, EC 3.1.3.1). Catalysed by alkaline phosphatase: BAS2789, BAS4244.
7) 7,8-Dihydroneopterin => 6-(Hydroxymethyl)-7,8-dihydropterin. 7,8-Dihydroneopterin <=> Glycolaldehyde + 6-(Hydroxymethyl)-7,8-dihydropterin (R03504, EC 4.1.2.25). Catalysed by 7,8-dihydroneopterin aldolase/epimerase/oxygenase: BAS0072.
8) 6-(Hydroxymethyl)-7,8-dihydropterin => 6-Hydroxymethyl-7,8-dihydropterin diphosphate. ATP + 6-(Hydroxymethyl)-7,8-dihydropterin <=> AMP + 6-Hydroxymethyl-7,8-dihydropterin diphosphate (R03503, EC 2.7.6.3). Catalysed by 2-amino-4-hydroxy-6-hydroxymethyldihydropteridine diphosphokinase: BAS0073.
9) From the product of step 7: 6-(Hydroxymethyl)-7,8-dihydropterin => Dihydropteroate. 6-(Hydroxymethyl)-7,8-dihydropterin + 4-Aminobenzoate <=> Dihydropteroate + H2O (R03066, EC 2.5.1.15). Catalysed by dihydropteroate synthase: BAS0071.
10) From the product of step 8: 6-Hydroxymethyl-7,8-dihydropterin diphosphate => Dihydropteroate. 6-Hydroxymethyl-7,8-dihydropterin diphosphate + 4-Aminobenzoate <=> Diphosphate + Dihydropteroate (R03067, EC 2.5.1.15). Catalysed by dihydropteroate synthase: BAS0071.
11) Dihydropteroate => Dihydrofolate. ATP + Dihydropteroate + L-Glutamate <=> ADP + Orthophosphate + Dihydrofolate (R02237, EC 6.3.2.12, 6.3.2.17). Catalysed by dihydrofolate synthase / folylpolyglutamate synthase: BAS4354.
12) Dihydrofolate <=> Tetrahydrofolate. Tetrahydrofolate + NAD+ <=> Dihydrofolate + NADH + H+ (R00936, EC 1.5.1.3). Catalysed by dihydrofolate reductase: BAS2083. Alternatively: Tetrahydrofolate + NADP+ <=> Dihydrofolate + NADPH + H+ (R00939, EC 1.5.1.3). Catalysed by dihydrofolate reductase: BAS2083.

Siroheme biosynthesis, glutamyl-tRNA => siroheme (module M00846, complete in this genome):
1) L-Glutamyl-tRNA(Glu) => (S)-4-Amino-5-oxopentanoate. Reaction R04109 (BAS4363), as in step 1 of module M00926.
2) (S)-4-Amino-5-oxopentanoate => 5-Aminolevulinate. Reaction R02272 (BAS0499, BAS4358), as in step 2 of module M00926.
3) 5-Aminolevulinate => Porphobilinogen. Reaction R00036 (BAS4359), as in step 3 of module M00926.
4) Porphobilinogen => Hydroxymethylbilane. Reaction R00084 (BAS4361), as in step 4 of module M00926.
5) Hydroxymethylbilane => Uroporphyrinogen III. Reaction R03165 (BAS4360, BAS1995), as in step 5 of module M00926.
6) Uroporphyrinogen III => Precorrin 2. 2 S-Adenosyl-L-methionine + Uroporphyrinogen III <=> 2 S-Adenosyl-L-homocysteine + Precorrin 2 (R03194, EC 2.1.1.107). Catalysed by uroporphyrin-III C-methyltransferase: BAS1335; uroporphyrinogen III methyltransferase / synthase: BAS1995.
7) Precorrin 2 => Sirohydrochlorin. Precorrin 2 + NAD+ <=> Sirohydrochlorin + NADH + H+ (R03947, EC 1.3.1.76). Catalysed by precorrin-2 dehydrogenase: BAS1337, BAS1993.
8) Sirohydrochlorin => Siroheme. Siroheme + 2 H+ <=> Fe2+ + Sirohydrochlorin (R02864, EC 4.99.1.4). Catalysed by sirohydrochlorin ferrochelatase: BAS1336.

Pyrimidine ribonucleotide biosynthesis, UMP => UDP/UTP,CDP/CTP (module M00052, complete in this genome):
1) UMP <=> UDP. ATP + UMP <=> ADP + UDP (R00158, EC 2.7.4.22). Catalysed by uridylate kinase: BAS1665, BAS3676.
2) UDP <=> UTP. ATP + UDP <=> ADP + UTP (R00156, EC 2.7.4.6). Catalysed by nucleoside-diphosphate kinase: BAS1425.
3) UTP => CTP. ATP + UTP + Ammonia <=> ADP + Orthophosphate + CTP (R00571, EC 6.3.4.2). Catalysed by CTP synthase: BAS5187. Alternatively: ATP + UTP + L-Glutamine + H2O <=> ADP + Orthophosphate + CTP + L-Glutamate (R00573, EC 6.3.4.2). Catalysed by CTP synthase: BAS5187.
4) CTP <=> CDP. ATP + CDP <=> ADP + CTP (R00570, EC 2.7.4.6). Catalysed by nucleoside-diphosphate kinase: BAS1425.

NAD biosynthesis, aspartate => quinolinate => NAD (module M00115, complete in this genome):
1) L-Aspartate => Iminoaspartate. L-Aspartate + Oxygen <=> Iminoaspartate + Hydrogen peroxide (R00481, EC 1.4.3.16). Catalysed by L-aspartate oxidase: BAS4327.
2) Iminoaspartate => Quinolinate. Quinolinate + 2 H2O + Orthophosphate <=> Iminoaspartate + Glycerone phosphate (R04292, EC 2.5.1.72). Catalysed by quinolinate synthase: BAS4325.
3) Quinolinate => Nicotinate D-ribonucleotide. Nicotinate D-ribonucleotide + Diphosphate + CO2 <=> Quinolinate + 5-Phospho-alpha-D-ribose 1-diphosphate (R03348, EC 2.4.2.19). Catalysed by nicotinate-nucleotide pyrophosphorylase (carboxylating): BAS4326.
4) Nicotinate D-ribonucleotide => Deamino-NAD+. ATP + Nicotinate D-ribonucleotide <=> Diphosphate + Deamino-NAD+ (R03005, EC 2.7.7.18). Catalysed by nicotinate-nucleotide adenylyltransferase: BAS4230.
5) Deamino-NAD+ => NAD+. ATP + Deamino-NAD+ + Ammonia <=> AMP + Diphosphate + NAD+ (R00189, EC 6.3.1.5). Catalysed by NAD+ synthase: BAS1855.

Pantothenate biosynthesis, valine/L-aspartate => pantothenate (module M00119, complete in this genome):
1) L-Valine <=> 3-Methyl-2-oxobutanoic acid. L-Valine + 2-Oxoglutarate <=> 3-Methyl-2-oxobutanoic acid + L-Glutamate (R01214, EC 2.6.1.42). Catalysed by branched-chain amino acid aminotransferase: BAS1307, BAS1713.
2) 3-Methyl-2-oxobutanoic acid => 2-Dehydropantoate. 5,10-Methylenetetrahydrofolate + 3-Methyl-2-oxobutanoic acid + H2O <=> Tetrahydrofolate + 2-Dehydropantoate (R01226, EC 2.1.2.11). Catalysed by 3-methyl-2-oxobutanoate hydroxymethyltransferase: BAS1449.
3) 2-Dehydropantoate => (R)-Pantoate. (R)-Pantoate + NADP+ <=> 2-Dehydropantoate + NADPH + H+ (R02472, EC 1.1.1.169). Catalysed by 2-dehydropantoate 2-reductase: BAS1746, BAS3771.
4) New starting compound: L-Aspartate => beta-Alanine. L-Aspartate <=> beta-Alanine + CO2 (R00489, EC 4.1.1.11). Catalysed by aspartate 1-decarboxylase: BAS1451.
5) (R)-Pantoate + beta-Alanine => Pantothenate. ATP + (R)-Pantoate + beta-Alanine <=> AMP + Diphosphate + Pantothenate (R02473, EC 6.3.2.1). Catalysed by pantoate--beta-alanine ligase: BAS1450.

Coenzyme A biosynthesis, pantothenate => CoA (module M00120, complete in this genome):
1) Pantothenate => D-4'-Phosphopantothenate. ATP + Pantothenate <=> ADP + D-4'-Phosphopantothenate (R03018, EC 2.7.1.33). Catalysed by type III pantothenate kinase: BAS0065; type II pantothenate kinase: BAS2702.
2) D-4'-Phosphopantothenate => (R)-4'-Phosphopantothenoyl-L-cysteine. CTP + D-4'-Phosphopantothenate + L-Cysteine <=> CMP + Diphosphate + (R)-4'-Phosphopantothenoyl-L-cysteine (R04231, EC 6.3.2.5). Catalysed by phosphopantothenoylcysteine decarboxylase / phosphopantothenate---cysteine ligase: BAS3720.
3) (R)-4'-Phosphopantothenoyl-L-cysteine => Pantetheine 4'-phosphate. (R)-4'-Phosphopantothenoyl-L-cysteine <=> Pantetheine 4'-phosphate + CO2 (R03269, EC 4.1.1.36). Catalysed by phosphopantothenoylcysteine decarboxylase / phosphopantothenate---cysteine ligase: BAS3720.
4) Pantetheine 4'-phosphate => Dephospho-CoA. ATP + Pantetheine 4'-phosphate <=> Diphosphate + Dephospho-CoA (R03035, EC 2.7.7.3). Catalysed by pantetheine-phosphate adenylyltransferase: BAS3841.
5) Dephospho-CoA => CoA. ATP + Dephospho-CoA <=> ADP + CoA (R00130, EC 2.7.1.24). Catalysed by dephospho-CoA kinase: BAS4479.

Biotin biosynthesis, pimeloyl-ACP/CoA => biotin (module M00123, complete in this genome):
1) Pimeloyl-[acyl-carrier protein] => 8-Amino-7-oxononanoate. Pimeloyl-[acyl-carrier protein] + L-Alanine <=> 8-Amino-7-oxononanoate + Acyl-carrier protein + CO2 (R10124, EC 2.3.1.47). Catalysed by 8-amino-7-oxononanoate synthase: BAS4026.
2) New starting compound: Pimeloyl-CoA => 8-Amino-7-oxononanoate. Pimeloyl-CoA + L-Alanine <=> 8-Amino-7-oxononanoate + CoA + CO2 (R03210, EC 2.3.1.47). Catalysed by 8-amino-7-oxononanoate synthase: BAS4026.
3) 8-Amino-7-oxononanoate => 7,8-Diaminononanoate. S-Adenosyl-L-methionine + 8-Amino-7-oxononanoate <=> S-Adenosyl-4-methylthio-2-oxobutanoate + 7,8-Diaminononanoate (R03231, EC 2.6.1.62). Catalysed by adenosylmethionine---8-amino-7-oxononanoate aminotransferase: BAS4028.
4) 7,8-Diaminononanoate => Dethiobiotin. ATP + 7,8-Diaminononanoate + CO2 <=> ADP + Orthophosphate + Dethiobiotin (R03182, EC 6.3.3.3). Catalysed by dethiobiotin synthetase: BAS4027.
5) Dethiobiotin => Biotin. Dethiobiotin + Sulfur donor + 2 S-Adenosyl-L-methionine + 2 e- + 2 H+ <=> Biotin + 2 L-Methionine + 2 5'-Deoxyadenosine (R01078, EC 2.8.1.6). Catalysed by biotin synthase: BAS4023.

Molybdenum cofactor biosynthesis, GTP => molybdenum cofactor (module M00880, complete in this genome):
1) GTP => (8S)-3',8-Cyclo-7,8-dihydroguanosine 5'-triphosphate. GTP + S-Adenosyl-L-methionine + Reduced acceptor <=> (8S)-3',8-Cyclo-7,8-dihydroguanosine 5'-triphosphate + 5'-Deoxyadenosine + L-Methionine + Acceptor (R09394, EC 4.1.99.22). Catalysed by GTP 3',8-cyclase: BAS1985, BAS3363.
2) (8S)-3',8-Cyclo-7,8-dihydroguanosine 5'-triphosphate => Precursor Z. (8S)-3',8-Cyclo-7,8-dihydroguanosine 5'-triphosphate + H2O <=> Precursor Z + Diphosphate (R11372, EC 4.6.1.17). Catalysed by cyclic pyranopterin monophosphate synthase: BAS4619.
